Alternate Carbon Metabolism in Saccharothrix espanaensis DSM 44229
Subsystem of KBase model GCF_000328705.1, a genome-scale metabolic model of Saccharothrix espanaensis DSM 44229. It holds 10 reactions and 7 genes.
The model file names no subsystems; reactions are grouped by the subsystem or pathway that their identifiers have in BiGG, VMH, KEGG or MetaCyc, so a group may be only a fragment of its pathway.

reaction | equation | compartment | EC | gene rule | PMID
Lactose galactohydrolase | H2O + LACT <-> D-Glucose + Galactose | cytosol | 3.2.1.108, 3.2.1.23 | BN6_RS24105 and BN6_RS12460 | -
Maltodextrin glucosidase (maltopentaose) | H2O + Maltopentaose <-> D-Glucose + Maltotetraose | cytosol | - | BN6_RS11640 | -
Maltodextrin glucosidase (maltohexaose) | H2O + Maltohexaose <-> D-Glucose + Maltopentaose | cytosol | - | BN6_RS11640 | -
Maltodextrin glucosidase (maltotetraose) | H2O + Maltotetraose <-> D-Glucose + Amylotriose | cytosol | - | BN6_RS11640 | -
Maltodextrin glucosidase (maltoheptaose) | H2O + Maltoheptaose <-> D-Glucose + Maltohexaose | cytosol | - | BN6_RS11640 | -
Amylomaltase (maltohexaose) | Maltose + Maltohexaose <-> D-Glucose + Maltoheptaose | cytosol | 2.4.1.25 | BN6_RS29760 | -
Arbutin 6-phosphate glucohydrolase | H2O + Arbutin-6P <-> D-glucose-6-phosphate + Quinol | cytosol | 3.2.1.86 | BN6_RS08470 and BN6_RS02105 | -
Glycolate oxidase | Glycolate + Ubiquinone-8 <-> Glyoxalate + Ubiquinol-8 | cytosol | - | BN6_RS40285 | -
Glycolate oxidase | Glycolate + Menaquinone 8 -> Glyoxalate + Menaquinol 8 | cytosol | - | BN6_RS40285 | -
Glycolate oxidase | Glycolate + 2-Demethylmenaquinone 8 -> Glyoxalate + 2-Demethylmenaquinol 8 | cytosol | - | BN6_RS40285 | -

Genes: BN6_RS11640, BN6_RS24105, BN6_RS12460, BN6_RS08470, BN6_RS02105, BN6_RS40285, BN6_RS29760